One subsystem of SRR9221955.asm1 (Gibbons-Lab/2021_microbiome_course_data), a genome-scale metabolic model of an organism or community that the file does not name: 112 reactions and 102 genes.
The model file names no subsystems; reactions are grouped by the subsystem or pathway that their identifiers have in BiGG, VMH, KEGG or MetaCyc, so a group may be only a fragment of its pathway.

1. 1,3-propanediol dehydrogenase
   3-Hydroxypropanal + H+ + NADPH <-> 1,3-Propanediol + NADP+  (cytosol)
   Genes: k79_87_81

2. 2-dehydro-3-deoxy-D-arabinonate Aldolase
   2-dehydro-3-deoxy-D-arabinonate <-> Glycolaldehyde + Pyruvate  (cytosol)
   Genes: k79_171_26

3. 2-dehydro-D-gluconate reductase (NADH)
   2-Dehydro-D-gluconate + H+ + NADH -> D-Gluconate + NAD+  (cytosol)
   Rhea 27910, 27911; MetaNetX MNXR94783

4. 5-keto-D-gluconate 5-reductase
   D-Gluconate + NAD+ <-> 5-Dehydro-D-gluconate + H+ + NADH  (cytosol)
   Genes: k79_103_15

5. Gluconokinase, EC 2.7.1.12
   ATP + D-Gluconate -> 6-Phospho-D-gluconate + ADP + H+  (cytosol)
   Genes: k79_110_51
   Rhea 19433, 19434; KEGG R01737; MetaNetX MNXR100390

6. Phosphogluconate phosphatase
   6-Phospho-D-gluconate + H2O -> D-Gluconate + Phosphate  (cytosol)
   Genes: k79_109_99

7. Alpha-amylase (periplasm)
   1,4-alpha-D-glucan -> Maltohexaose  (periplasm)
   Genes: k79_42_102 or k79_9_10
   MetaNetX MNXR95153

8. Arbutin 6-phosphate glucohydrolase, EC 3.2.1.86
   Arbutin 6-phosphate + H2O -> D-Glucose 6-phosphate + Hydroquinone  (cytosol)
   Genes: k79_109_19 or k79_134_17 or k79_44_57 or k79_76_7 or (k79_44_57 and k79_76_7)
   MetaNetX MNXR95165

9. Phosphoglucomutase, EC 5.4.2.2, 5.4.2.5, 5.4.2.8
   D-Glucose 1-phosphate <-> D-Glucose 6-phosphate  (cytosol)
   Genes: k79_109_92 or k79_109_99 or k79_179_7 or k79_42_66 or k79_52_8
   KEGG R08639; MetaNetX MNXR102548

10. N-acetylmuramate 6-phosphate hydrolase, EC 4.2.1.126
   N-acetylmuramate 6-phosphate + H2O -> N-Acetyl-D-glucosamine 6-phosphate + D-Lactate  (cytosol)
   Genes: k79_44_53
   Rhea 26410, 26411; KEGG R08555; MetaNetX MNXR95273

11. N-acetylglucosamine-6-phosphate deacetylase, EC 3.5.1.25
   N-Acetyl-D-glucosamine 6-phosphate + H2O -> Acetate + D-Glucosamine 6-phosphate  (cytosol)
   Genes: k79_156_22 or k79_179_92
   Rhea 22936, 22937; KEGG R02059; MetaNetX MNXR95528

12. Glucosamine-6-phosphate deaminase, EC 3.5.99.6
   D-Glucosamine 6-phosphate + H2O -> D-Fructose 6-phosphate + Ammonium  (cytosol)
   Genes: k79_171_22 or k79_179_93
   KEGG R00765; MetaNetX MNXR99905

13. Allulose 6-phosphate epimerase, EC 5.1.3.-
   Allulose 6-phosphate <-> D-Fructose 6-phosphate  (cytosol)
   Genes: k79_119_48
   KEGG R09031; MetaNetX MNXR95774

14. D-fructose 6-phosphate phosphatase
   D-Fructose 6-phosphate + H2O -> D-Fructose + Phosphate  (cytosol)
   Genes: k79_104_48 or k79_109_99 or k79_70_50 or k79_94_61
   MetaNetX MNXR99077

15. Hexokinase (D-fructose:ATP), EC 2.7.1.1, 2.7.1.4
   ATP + D-Fructose -> ADP + D-Fructose 6-phosphate + H+  (cytosol)
   Genes: k79_104_12 or k79_104_13 or k79_108_5 or k79_109_21 or k79_168_47
   KEGG R00867; MetaNetX MNXR100614

16. Sorbitol-6-phosphate dehydrogenase, EC 1.1.1.140
   NAD+ + D-Sorbitol 6-phosphate <-> D-Fructose 6-phosphate + H+ + NADH  (cytosol)
   Rhea 19837, 19838; KEGG R05607; MetaNetX MNXR104285

17. N-acetylmannosamine 6-phosphate epimerase, EC 5.1.3.9
   N-Acetyl-D-mannosamine 6-phosphate <-> N-Acetyl-D-glucosamine 6-phosphate  (cytosol)
   Genes: k79_171_16
   Rhea 25257, 25258; KEGG R02087; MetaNetX MNXR95804

18. N-Acetylneuraminate lyase, EC 4.1.3.3
   N-Acetylneuraminate -> N-Acetyl-D-mannosamine + Pyruvate  (cytosol)
   Genes: k79_171_26
   Rhea 23296, 23297; KEGG R01811; MetaNetX MNXR95296

19. N-acetyl-D-mannosamine kinase, EC 2.7.1.60
   N-Acetyl-D-mannosamine + ATP -> N-Acetyl-D-mannosamine 6-phosphate + ADP + H+  (cytosol)
   Genes: k79_104_13 or k79_171_23 or k79_44_52
   Rhea 25253, 25254; KEGG R02705; MetaNetX MNXR95805

20. Alcohol dehydrogenase (methanol), EC 1.1.1.244
   Methanol + NAD+ <-> Formaldehyde + H+ + NADH  (cytosol)
   Genes: k79_134_22
   Rhea 19401, 19402; KEGG R00605; MetaNetX MNXR95708

21. Alcohol dehydrogenase (butanol), EC 1.1.1.-
   Butanol + NAD+ <-> Butanal + H+ + NADH  (cytosol)
   Genes: k79_134_22 or k79_74_28
   Rhea 33199, 33200; KEGG R03544; MetaNetX MNXR95728

22. Aldehyde dehydrogenase (butanal, NAD)
   Butanal + H2O + NAD+ -> Butyrate (n-C4:0) + 2 H+ + NADH  (cytosol)
   Genes: k79_56_101
   MetaNetX MNXR95755

23. Aldehyde dehydrogenase (phenylacetaldehyde, NAD), EC 1.2.1.39, 1.2.1.5
   H2O + NAD+ + Phenylacetaldehyde <-> 2 H+ + NADH + Phenylacetic acid  (cytosol)
   Genes: k79_56_101
   Rhea 21392, 21393; KEGG R02536; MetaNetX MNXR95743

24. Aldehyde dehydrogenase (propanal, NADP)
   H2O + NADP+ + Propanal -> 2 H+ + NADPH + Propionate (n-C3:0)  (cytosol)
   Genes: k79_87_81
   MetaNetX MNXR95754

25. Propionate kinase, EC 2.7.2.15
   ADP + Propanoyl phosphate <-> ATP + Propionate (n-C3:0)  (cytosol)
   Genes: k79_169_8
   MetaNetX MNXR95897

26. Allose kinase, EC 2.7.1.55
   D-Allose + ATP -> ADP + D-Allose 6-phosphate + H+  (cytosol)
   Genes: k79_88_1
   KEGG R03576; MetaNetX MNXR95765

27. Allose 6-phosphate isomerase, EC 5.3.1.6
   D-Allose 6-phosphate <-> Allulose 6-phosphate  (cytosol)
   Genes: k79_126_62
   Rhea 28430, 28431; KEGG R09030; MetaNetX MNXR95766

28. Allantoate amidohydrolase, EC 3.5.3.9
   Allantoate + 2 H2O + 2 H+ -> CO2 + 2 Ammonium + (-)-Ureidoglycolate  (cytosol)
   Rhea 32279, 32280; MetaNetX MNXR95768

29. Altronate hydrolase, EC 4.2.1.7
   D-Altronate -> 2-Dehydro-3-deoxy-D-gluconate + H2O  (cytosol)
   Genes: k79_103_21
   Rhea 15957, 15958; KEGG R01540; MetaNetX MNXR138045

30. 2-dehydro-3-deoxygluconokinase, EC 2.7.1.178, 2.7.1.45
   2-Dehydro-3-deoxy-D-gluconate + ATP -> 2-Dehydro-3-deoxy-D-gluconate 6-phosphate + ADP + H+  (cytosol)
   Genes: k79_103_16
   Rhea 14797, 14798; KEGG R01541; MetaNetX MNXR138209

31. L-ascorbate 6-phosphate lactonase, EC 3.1.1.-
   L-ascorbate-6-phosphate + H2O -> 3-keto-L-gulonate-6-phosphate + H+  (cytosol)
   Rhea 28803, 28804; KEGG R07677; MetaNetX MNXR138067

32. 3-keto-L-gulonate 6-phosphate decarboxylase, EC 4.1.1.85
   3-keto-L-gulonate-6-phosphate + H+ -> CO2 + L-Xylulose 5-phosphate  (cytosol)
   Rhea 14353, 14354; KEGG R07125; MetaNetX MNXR100935

33. L-xylulose 5-phosphate 3-epimerase, EC 5.-.-.-, 5.1.3.22
   L-Xylulose 5-phosphate -> L-Ribulose 5-phosphate  (cytosol)
   Rhea 18497, 18498; KEGG R03244; MetaNetX MNXR105224

34. L-ribulose-phosphate 4-epimerase, EC 5.1.3.4
   L-Ribulose 5-phosphate <-> D-Xylulose 5-phosphate  (cytosol)
   Genes: k79_119_48
   Rhea 22368, 22369; KEGG R05850; MetaNetX MNXR103434

35. 6-phospho-beta-glucosidase
   6-Phospho-beta-D-glucosyl-(1,4)-D-glucose + H2O -> D-Glucose 6-phosphate + D-Glucose  (cytosol)
   Genes: k79_109_19 or k79_134_17 or k79_44_57 or k79_76_7
   MetaNetX MNXR96242

36. 3,5-cyclic-nucleotide phosphodiesterase
   Cyclic diguanosine monophosphate + H2O -> 5-Phosphoguanylyl(3->5)guanosine + H+  (cytosol)
   Genes: k79_0_68 or k79_109_25 or k79_109_38 or k79_118_31 or k79_139_24
   MetaNetX MNXR96524

37. Cytidine hydrolase, EC 3.2.2.3, 3.2.2.8
   Cytidine + H2O -> Cytosine + D-Ribose  (cytosol)
   Genes: k79_179_24
   Rhea 27958, 27959; KEGG R02137; MetaNetX MNXR97040

38. Ribokinase, EC 2.7.1.15
   ATP + D-Ribose -> ADP + H+ + Alpha-D-Ribose 5-phosphate  (cytosol)
   Genes: k79_108_5 or k79_109_46 or k79_168_47
   MetaNetX MNXR103431

39. Phosphopentomutase, EC 5.4.2.2, 5.4.2.7
   Alpha-D-Ribose 1-phosphate <-> Alpha-D-Ribose 5-phosphate  (cytosol)
   Genes: k79_42_66 or k79_52_8 or k79_94_23
   MetaNetX MNXR103115

40. Ribose 5-phosphate phosphatase
   H2O + Alpha-D-Ribose 5-phosphate -> Phosphate + D-Ribose  (cytosol)
   Genes: k79_104_48 or k79_109_99 or k79_70_50 or k79_94_61
   MetaNetX MNXR103410

41. Diacetylchitobiose-6-phosphate hydrolase
   Diacetylchitobiose-6-phosphate + H2O -> N-Acetyl-D-glucosamine 6-phosphate + N-Acetyl-D-glucosamine  (cytosol)
   Genes: k79_44_57
   MetaNetX MNXR96671

42. 2,5-diketo-D-gluconate reductase
   2,5-diketo-D-gluconate + H+ + NADPH -> 2-Dehydro-L-gulonate + NADP+  (cytosol)
   Genes: k79_184_9 or k79_76_10
   MetaNetX MNXR97489

43. 2-Dehydro-L-gulonate reductase to gluconate (NADH)
   2-Dehydro-L-gulonate + H+ + NADH -> D-Gluconate + NAD+  (cytosol)
   MetaNetX MNXR94785

44. Deoxyribokinase, EC 2.7.1.15
   ATP + Deoxyribose -> 2-Deoxy-D-ribose 5-phosphate + ADP + H+  (cytosol)
   Genes: k79_108_5 or k79_109_46 or k79_168_47
   KEGG R02750; MetaNetX MNXR97781

45. Deoxyribose-phosphate aldolase, EC 4.1.2.4
   2-Deoxy-D-ribose 5-phosphate -> Acetaldehyde + Glyceraldehyde 3-phosphate  (cytosol)
   Genes: k79_119_115
   Rhea 12821, 12822; KEGG R01066; MetaNetX MNXR97787

46. Aldehyde dehydrogenase (acetaldehyde, NAD), EC 1.2.1.3, 1.2.1.5
   Acetaldehyde + H2O + NAD+ -> Acetate + 2 H+ + NADH  (cytosol)
   Genes: k79_56_101
   Rhea 25294, 25295; KEGG R00710; MetaNetX MNXR95749

47. Aldehyde dehydrogenase (acetaldehyde, NADP), EC 1.2.1.-, 1.2.1.4, 1.2.1.5
   Acetaldehyde + H2O + NADP+ -> Acetate + 2 H+ + NADPH  (cytosol)
   Genes: k79_122_4 or k79_56_101 or k79_87_81
   Rhea 25298, 25299; KEGG R00711; MetaNetX MNXR95750

48. Glyceraldehyde-3-phosphate phosphatase
   Glyceraldehyde 3-phosphate + H2O -> D-Glyceraldehyde + Phosphate  (cytosol)
   Genes: k79_179_7

49. Alcohol dehydrogenase (glycerol), EC 1.1.1.21, 1.1.1.72
   D-Glyceraldehyde + H+ + NADH <-> Glycerol + NAD+  (cytosol)
   Genes: k79_134_22 or k79_177_17 or k79_74_28 or k79_87_81
   Rhea 30027, 30028; KEGG R01036; MetaNetX MNXR95709

50. Glycerol dehydrogenase, EC 1.1.1.6
   Glycerol + NAD+ -> Dihydroxyacetone + H+ + NADH  (cytosol)
   Genes: k79_56_30
   Rhea 13769, 13770; KEGG R01034; MetaNetX MNXR100326

51. Dihydroxyacetone phosphotransferase, EC 2.7.1.121
   Dihydroxyacetone + Phosphoenolpyruvate -> Dihydroxyacetone phosphate + Pyruvate  (cytosol)
   Genes: k79_169_22 or (k79_169_21 and k79_169_22)
   Rhea 18381, 18382; KEGG R01012; MetaNetX MNXR97364

52. Alkaline phosphatase, EC 3.1.3.1, 3.1.3.2
   Dihydroxyacetone phosphate + H2O -> Dihydroxyacetone + Phosphate  (cytosol)
   Genes: k79_109_99 or k79_56_92
   Rhea 51728, 51729; KEGG R01010; MetaNetX MNXR95764

53. Glycerol-3-phosphate dehydrogenase (NADP), EC 1.1.1.94
   Glycerol 3-phosphate + NADP+ <-> Dihydroxyacetone phosphate + H+ + NADPH  (cytosol)
   Genes: k79_119_80
   Rhea 11096, 11097; KEGG R00844; MetaNetX MNXR99877

54. Tagatose-bisphosphate aldolase, EC 4.1.2.40
   D-Tagatose 1,6-biphosphate <-> Dihydroxyacetone phosphate + Glyceraldehyde 3-phosphate  (cytosol)
   Genes: k79_61_13
   Rhea 22948, 22949; KEGG R01069; MetaNetX MNXR104798

55. Glycerol kinase, EC 2.7.1.30
   ATP + Glycerol -> ADP + Glycerol 3-phosphate + H+  (cytosol)
   Genes: k79_30_42
   Rhea 21644, 21645; KEGG R00847; MetaNetX MNXR100348

56. Glycerol-3-phosphatase, EC 3.1.3.2, 3.1.3.21
   Glycerol 3-phosphate + H2O -> Glycerol + Phosphate  (cytosol)
   Genes: k79_104_48 or k79_94_61 or k79_9_13
   KEGG R00841; MetaNetX MNXR99894

57. Phosphopentomutase 2 (deoxyribose), EC 5.4.2.7
   2-Deoxy-D-ribose 1-phosphate <-> 2-Deoxy-D-ribose 5-phosphate  (cytosol)
   Genes: k79_94_23
   Rhea 25205, 25206; KEGG R02749; MetaNetX MNXR103116

58. D-fructose 1-phosphate phosphatase
   D-Fructose 1-phosphate + H2O -> D-Fructose + Phosphate  (cytosol)
   Genes: k79_109_99 or k79_70_50 or k79_94_61

59. Beta-fructofuranosidase, EC 3.2.1.26
   H2O + Sucrose 6-phosphate -> D-Fructose + D-Glucose 6-phosphate  (cytosol)
   Genes: k79_108_4 or k79_166_24 or k79_168_48
   KEGG R03921; MetaNetX MNXR99590

60. Fructose-1-phosphate kinase, EC 2.7.1.56
   ATP + D-Fructose 1-phosphate -> ADP + D-Fructose 1,6-bisphosphate + H+  (cytosol)
   Genes: k79_126_38 or k79_172_34 or k79_182_31
   Rhea 14213, 14214; MetaNetX MNXR99652

61. Glycerol 2-phosphate phosphatase (periplasmic), EC 3.1.3.19
   Glycerol 2-phosphate + H2O -> Glycerol + Phosphate  (periplasm)
   Genes: k79_56_92
   Rhea 13105, 13106; KEGG R01043; MetaNetX MNXR99852

62. Galactarate dehydratase, EC 4.2.1.42
   D-Galactarate -> 5-Dehydro-4-deoxy-D-glucarate + H2O  (cytosol)
   Genes: k79_103_21
   Rhea 16005, 16006; KEGG R05608; MetaNetX MNXR99955

63. 5-dehydro-4-deoxyglucarate aldolase, EC 4.1.2.20
   5-Dehydro-4-deoxy-D-glucarate -> 2-Hydroxy-3-oxopropanoate + Pyruvate  (cytosol)
   Rhea 27726, 27727; KEGG R02754; MetaNetX MNXR100219

64. Tartronate semialdehyde reductase, EC 1.1.1.60
   2-Hydroxy-3-oxopropanoate + H+ + NADH <-> (R)-Glycerate + NAD+  (cytosol)
   Genes: k79_169_26
   Rhea 18845, 18846; KEGG R01745; MetaNetX MNXR100682

65. A-galactosidase (melibiose), EC 3.2.1.22
   H2O + Melibiose -> D-Galactose + D-Glucose  (cytosol)
   Genes: k79_109_3 or k79_166_35 or k79_9_10
   MetaNetX MNXR138470

66. Galactokinase, EC 2.7.1.6
   ATP + D-Galactose <-> ADP + Alpha-D-Galactose 1-phosphate + H+  (cytosol)
   Genes: k79_30_47
   Rhea 13553, 13554; KEGG R01092; MetaNetX MNXR99985

67. Galactitol-1-phosphate dehydrogenase, EC 1.1.1.251
   Galactitol 1-phosphate + NAD+ <-> H+ + NADH + D-Tagatose 6-phosphate  (cytosol)
   KEGG R05571; MetaNetX MNXR100275

68. Phosphofructokinase, EC 2.7.1.11, 2.7.1.144, 2.7.1.56
   ATP + D-Tagatose 6-phosphate -> ADP + H+ + D-Tagatose 1,6-biphosphate  (cytosol)
   Genes: k79_126_38 or k79_168_47 or k79_169_11 or k79_172_34
   Rhea 12420, 12421; KEGG R03236; MetaNetX MNXR102509

69. Glucuronate isomerase (D-galacturonate), EC 5.3.1.12
   D-Galacturonate <-> D-Tagaturonate  (cytosol)
   Genes: k79_103_23
   KEGG R01983; MetaNetX MNXR100469

70. Tagaturonate reductase, EC 1.1.1.58
   D-Altronate + NAD+ <-> H+ + NADH + D-Tagaturonate  (cytosol)
   Genes: k79_103_22
   Rhea 17813, 17814; KEGG R02555; MetaNetX MNXR104710

71. Hydroxypyruvate reductase (NADH), EC 1.1.1.26, 1.1.1.29, 1.1.1.81
   H+ + Hydroxypyruvate + NADH -> (R)-Glycerate + NAD+  (cytosol)
   Genes: k79_133_3 or k79_76_79
   Rhea 17905, 17906; KEGG R01388; MetaNetX MNXR100325

72. Acetyl-CoA:hexanoate-CoA transferase, EC 2.8.3.8
   Acetyl-CoA + Hexanoate (n-C6:0) -> Acetate + Hexanoyl-CoA (n-C6:0CoA)  (cytosol)
   MetaNetX MNXR100751

73. Myo-Inositol:oxygen oxidoreductase, EC 1.13.99.1
   Myo-Inositol + O2 <-> D-Glucuronate + H2O + H+  (cytosol)
   Rhea 23696, 23697; KEGG R01184; MetaNetX MNXR100839

74. Glucuronate isomerase (D-glucuronate), EC 5.3.1.12
   D-Glucuronate <-> D-Fructuronate  (cytosol)
   Genes: k79_103_23
   Rhea 13049, 13050; KEGG R01482; MetaNetX MNXR100468

75. B-galactosidase, EC 3.2.1.108, 3.2.1.23
   H2O + Lactose -> D-Galactose + D-Glucose  (cytosol)
   Genes: k79_104_40 or k79_147_1
   Rhea 10076, 10077; KEGG R01100, R06114; MetaNetX MNXR101000

76. B-galactosidase, EC 3.2.1.108, 3.2.1.23
   H2O + Lactose -> D-Galactose + D-Glucose  (periplasm)
   Genes: k79_179_42
   Rhea 10076, 10077; KEGG R01100, R06114; MetaNetX MNXR101000

77. Lactaldehyde dehydrogenase, EC 1.2.1.22
   H2O + L-Lactaldehyde + NAD+ -> 2 H+ + L-Lactate + NADH  (cytosol)
   Genes: k79_56_101
   Rhea 14277, 14278; KEGG R01446; MetaNetX MNXR101018

78. Lacaldehyde reductase (S-propane-1,2-diol forming), EC 1.1.1.77
   H+ + L-Lactaldehyde + NADH <-> (S)-Propane-1,2-diol + NAD+  (cytosol)
   Genes: k79_134_22 or k79_56_101
   Rhea 15933, 15934; KEGG R02258; MetaNetX MNXR95714

79. 2-O-alpha-mannosyl-6-phosphate-D-glycerate hydrolase, EC 3.2.1.170
   H2O + 2(alpha-D-Mannosyl-6-phosphate)-D-glycerate -> (R)-Glycerate + D-Mannose 6-phosphate  (cytosol)
   Genes: k79_104_8
   KEGG R09645; MetaNetX MNXR101397

80. Mannose 6-phosphate phosphatase
   H2O + D-Mannose 6-phosphate -> D-Mannose + Phosphate  (cytosol)
   Genes: k79_104_48 or k79_179_7 or k79_70_50 or k79_94_61
   Rhea 28554, 28555; MetaNetX MNXR101671

81. Hexokinase (D-mannose:ATP), EC 2.7.1.1, 2.7.1.7
   ATP + D-Mannose -> ADP + H+ + D-Mannose 6-phosphate  (cytosol)
   Genes: k79_109_21 or k79_171_23
   Rhea 11028, 11029; KEGG R01326; MetaNetX MNXR95795

82. Phosphomannomutase, EC 5.4.2.8
   D-Mannose 1-phosphate <-> D-Mannose 6-phosphate  (cytosol)
   Genes: k79_42_66 or k79_52_8
   Rhea 11140, 11141; KEGG R01818; MetaNetX MNXR101729

83. 2-methylcitrate dehydratase, EC 4.2.1.79
   2-Methylcitrate -> Cis-2-Methylaconitate + H2O  (cytosol)
   Rhea 17725, 17726; KEGG R04424; MetaNetX MNXR101413

84. 2-methylisocitrate dehydratase, EC 4.2.1.99
   Cis-2-Methylaconitate + H2O <-> Methylisocitrate  (cytosol)
   Genes: k79_24_58
   Rhea 17941, 17942; KEGG R04425; MetaNetX MNXR101580

85. Maltodextrin glucosidase (maltoheptaose), EC 3.2.1.20
   H2O + Maltoheptaose -> D-Glucose + Maltohexaose  (cytosol)
   Genes: k79_144_26 or k79_9_10
   MetaNetX MNXR101623

86. Maltodextrin glucosidase (maltohexaose), EC 3.2.1.20
   H2O + Maltohexaose -> D-Glucose + Maltopentaose  (cytosol)
   Genes: k79_144_26 or k79_9_10
   MetaNetX MNXR101622

87. Maltodextrin glucosidase (maltopentaose), EC 3.2.1.20, 3.2.1.74
   H2O + Maltopentaose -> D-Glucose + Maltotetraose  (cytosol)
   Genes: k79_144_26 or k79_9_10
   MetaNetX MNXR101621

88. Maltodextrin glucosidase (maltotetraose)
   H2O + Maltotetraose -> D-Glucose + Maltotriose  (cytosol)
   Genes: k79_144_26 or k79_42_102 or k79_9_10
   MetaNetX MNXR101620

89. Maltodextrin glucosidase (maltotriose), EC 3.2.1.20
   H2O + Maltotriose -> D-Glucose + Maltose  (cytosol)
   Genes: k79_144_26 or k79_42_102 or k79_9_10
   MetaNetX MNXR101619

90. Maltose trehalose isomerase, EC 5.4.99.16
   Trehalose <-> Maltose  (cytosol)
   Genes: k79_101_3 or k79_134_26 or k79_94_19
   Rhea 15145, 15146; KEGG R01557, R06218; MetaNetX MNXR101757

91. Maltodextrin phosphorylase (maltopentaose), EC 2.4.1.1
   Maltopentaose + Phosphate <-> D-Glucose 1-phosphate + Maltotetraose  (cytosol)
   Genes: k79_30_14
   Rhea 29647, 29648; MetaNetX MNXR101632

92. Maltodextrin phosphorylase (maltohexaose), EC 2.4.1.1
   Maltohexaose + Phosphate <-> D-Glucose 1-phosphate + Maltopentaose  (cytosol)
   Genes: k79_30_14
   Rhea 29683, 29684; MetaNetX MNXR101633

93. Maltodextrin phosphorylase (maltoheptaose), EC 2.4.1.1
   Maltoheptaose + Phosphate <-> D-Glucose 1-phosphate + Maltohexaose  (cytosol)
   Genes: k79_30_14
   MetaNetX MNXR101634

94. 2-Oxobutanoate formate lyase, EC 2.3.1.54
   2-Oxobutanoate + CoA -> Formate + Propanoyl-CoA  (cytosol)
   Genes: k79_179_82 or k79_70_46 or k79_70_47 or (k79_70_46 and k79_70_47)
   Rhea 28054, 28055; KEGG R06987; MetaNetX MNXR102135

95. Phosphate acetyltransferase, EC 2.3.1.222, 2.3.1.8
   Phosphate + Propanoyl-CoA -> CoA + Propanoyl phosphate  (cytosol)
   Genes: k79_118_16 or k79_70_59
   Rhea 28046, 28047; KEGG R00921; MetaNetX MNXR102416

96. Phosphoglycolate phosphatase, EC 3.1.3.18
   2-Phosphoglycolate + H2O -> Glycolate + Phosphate  (cytosol)
   Genes: k79_109_99 or k79_166_25 or k79_179_7
   Rhea 14369, 14370; KEGG R01334; MetaNetX MNXR102543

97. Glycolate oxidase
   Glycolate + Menaquinone 8 -> Glyoxylate + Menaquinol 8  (cytosol)
   MetaNetX MNXR100340

98. Glycine transaminase, EC 2.6.1.4, 2.6.1.44
   L-Glutamate + Glyoxylate -> 2-Oxoglutarate + Glycine  (cytosol)
   Genes: k79_70_85
   Rhea 14089, 14090; KEGG R00372; MetaNetX MNXR100364

99. Propane-1,2-diol:NADP+ 1-oxidoreductase, EC 1.1.1
   H+ + D-Lactaldehyde + NADPH -> (R)-Propane-1,2-diol + NADP+  (cytosol)
   Genes: k79_184_9 or k79_76_10
   MetaNetX MNXR103108

100. Ribose 5-phosphate phosphatase
   H2O + Alpha-D-Ribose 5-phosphate -> Phosphate + D-Ribose  (periplasm)
   Genes: k79_56_92
   MetaNetX MNXR103410

101. Sucrose hydrolyzing enzyme, EC 2.4.1.10, 2.4.1.4, 2.4.1.9, 3.2.1.10, 3.2.1.20, 3.2.1.26, 3.2.1.48
   H2O + Sucrose -> D-Fructose + D-Glucose  (cytosol)
   Genes: k79_108_4 or k79_144_26 or k79_166_24 or k79_179_6 or k79_44_57 or k79_94_19
   KEGG R00801, R06087; MetaNetX MNXR104638

102. D Tagatose 1 phosphate kinase
   ATP + D-Tagatose-1-phosphate -> ADP + 3 H+ + D-Tagatose 1,6-biphosphate  (cytosol)
   Genes: k79_168_47 or k79_182_31
   MetaNetX MNXR104664

103. L(+)-tartrate dehydratase, EC 4.2.1.32
   L-tartrate -> H2O + Oxaloacetate  (cytosol)
   Genes: k79_118_18
   Rhea 15413, 15414; KEGG R00339; MetaNetX MNXR104718

104. Trehalose-6-phosphate hydrolase, EC 3.2.1.122, 3.2.1.93
   H2O + Alpha,alpha'-Trehalose 6-phosphate -> D-Glucose 6-phosphate + D-Glucose  (cytosol)
   Genes: k79_134_26 or k79_144_26
   Rhea 23008, 23009; KEGG R00837, R06113; MetaNetX MNXR104925

105. Trehalose-phosphatase, EC 3.1.3.12
   H2O + Alpha,alpha'-Trehalose 6-phosphate -> Phosphate + Trehalose  (cytosol)
   Genes: k79_169_8
   Rhea 23420, 23421; KEGG R02778, R06228; MetaNetX MNXR104926

106. UDPglucose 4-epimerase, EC 5.1.3.2
   UDPglucose <-> UDPgalactose  (cytosol)
   Genes: k79_30_45 or k79_44_80 or k79_82_10 or k79_82_12
   Rhea 22168, 22169; KEGG R00291; MetaNetX MNXR143428

107. UDPglucose pyrophosphohydrolase, EC 3.6.1.45, 3.6.1.8, 3.6.1.9
   H2O + UDPglucose -> D-Glucose 1-phosphate + 2 H+ + UMP  (periplasm)
   Genes: k79_24_11
   Rhea 29555, 29556; KEGG R00287; MetaNetX MNXR143430

108. Uridine hydrolase, EC 3.2.2.3
   H2O + Uridine -> D-Ribose + Uracil  (cytosol)
   Genes: k79_179_24
   Rhea 15577, 15578; KEGG R01080; MetaNetX MNXR105161

109. Gamma-glutamyl-gamma aminobutyric acid dehydrogenase, EC 1.2.1.-
   Gamma-glutamyl-gamma-butyraldehyde + H2O + NADP+ <-> Gamma-glutamyl-gamma aminobutyric acid + 2 H+ + NADPH  (cytosol)
   Rhea 28410, 28411; KEGG R07418; MetaNetX MNXR100113

110. Gamma-glutamyl-gamma-aminobutyric acid hydrolase, EC 3.5.1.94
   Gamma-glutamyl-gamma aminobutyric acid + H2O -> 4-Aminobutanoate + L-Glutamate  (cytosol)
   Rhea 19737, 19738; KEGG R07419; MetaNetX MNXR100114

111. Gamma glutamyl putrescine synthase, EC 6.3.1.11
   ATP + L-Glutamate + Putrescine -> ADP + Gamma-glutamyl-putrescine + H+ + Phosphate  (cytosol)
   Genes: k79_118_10
   MetaNetX MNXR100132

112. Gamma glutamyl putrescine oxidase
   Gamma-glutamyl-putrescine + H2O + O2 -> Gamma-glutamyl-gamma-butyraldehyde + Hydrogen peroxide + Ammonium  (cytosol)
   Genes: k79_132_6
   MetaNetX MNXR100131

Genes: k79_87_81, k79_171_26, k79_103_15, k79_42_102, k79_9_10, k79_109_19, k79_134_17, k79_44_57, k79_76_7, k79_44_53, k79_156_22, k79_179_92, k79_134_22, k79_177_17, k79_74_28, k79_56_101, k79_122_4, k79_109_99, k79_56_92, k79_88_1, k79_126_62, k79_119_48, k79_103_21, k79_171_16, k79_104_13, k79_171_23, k79_44_52, k79_0_68, k79_109_25, k79_109_38, k79_118_31, k79_139_24, k79_179_24, k79_103_16, k79_169_22, k79_169_21, k79_184_9, k79_76_10, k79_108_5, k79_109_46, k79_168_47, k79_119_115, k79_70_50, k79_94_61, k79_104_48, k79_108_4, k79_166_24, k79_168_48, k79_126_38, k79_172_34, k79_182_31, k79_119_80, k79_9_13, k79_171_22, k79_179_93, k79_30_47, k79_109_3, k79_166_35, k79_179_7, k79_132_6, k79_118_10, k79_56_30, k79_30_42, k79_70_85, k79_110_51, k79_103_23, k79_109_21, k79_104_12, k79_133_3, k79_76_79, k79_104_40, k79_147_1, k79_179_42, k79_104_8, k79_24_58, k79_144_26, k79_30_14, k79_101_3, k79_134_26, k79_94_19, k79_179_82, k79_70_46, k79_70_47, k79_169_11, k79_166_25, k79_109_92, k79_42_66, k79_52_8, k79_169_8, k79_94_23, k79_118_16, k79_70_59, k79_179_6, k79_103_22, k79_118_18, k79_61_13, k79_169_26, k79_30_45, k79_44_80, k79_82_10, k79_82_12, k79_24_11

Subsystem: Alternate Carbon Metabolism